One subsystem of AGORA2 Bacillus cereus H3081 97, a genome-scale metabolic model of Bacillus cereus H3081 97, version 2.01: 4 reactions and 22 genes.

- H2O + selenomethionine <-> 2-Oxobutanoate + Methaneselenol + Ammonium in the cytosol. Cystathionine Gamma-Lyase (EC 4.4.1.1), encoded by WP_001046588.1. KEGG R04770.
- H2O + Se-Adenosylselenohomocysteine -> Adenosine + Selenohomocysteine in the cytosol. Se-Adenosylselenohomocysteine Hydrolase (EC 3.3.1.1), encoded by WP_001992286.1 or BCH308197_RS28130 or BCH308197_RS00135 or WP_001992220.1 or WP_033674170.1 or BCH308197_RS03415 or WP_000798732.1 or BCH308197_RS06925 or WP_000806354.1 or WP_000589748.1 or BCH308197_RS23690 or BCH308197_RS27060 or WP_001064625.1 or BCH308197_RS09595 or WP_000844889.1 or WP_014297874.1. MetaNetX MNXR4794.
- Selenohomocysteine + L-serine -> H2O + Selenocystathionine in the cytosol. Selanocystathionine Beta-Synthase (EC 4.2.1.22), encoded by BCH308197_RS12990. MetaNetX MNXR4803.
- Selenophosphate + L-Seryl-tRNA(Sec) -> H+ + phosphate + L-Selenocysteinyl-tRNA(Sec) in the cytosol. selenocysteine synthase (EC 2.9.1.1), encoded by WP_001993270.1 or BCH308197_RS13920 or BCH308197_RS16280 or WP_000976870.1.

Genes: WP_001046588.1, WP_001992286.1, BCH308197_RS28130, BCH308197_RS00135, WP_001992220.1, WP_033674170.1, BCH308197_RS03415, WP_000798732.1, BCH308197_RS06925, WP_000806354.1, WP_000589748.1, BCH308197_RS23690, BCH308197_RS27060, WP_001064625.1, BCH308197_RS09595, WP_000844889.1, WP_014297874.1, WP_001993270.1, BCH308197_RS13920, BCH308197_RS16280, WP_000976870.1, BCH308197_RS12990

Subsystem: Selenoamino acid metabolism